One subsystem of SRR9220281.asm1 (Gibbons-Lab/2021_microbiome_course_data), a genome-scale metabolic model of an organism or community that the file does not name: 3 reactions and 3 genes.
The model file names no subsystems; reactions are grouped by the subsystem or pathway that their identifiers have in BiGG, VMH, KEGG or MetaCyc, so a group may be only a fragment of its pathway.

reaction | equation | compartment | EC | gene rule | PMID
FRD5 | Fumarate + Menaquinol 6 => Menaquinone 6 + Succinate | cytosol | 1.3.99.1 | - | -
Pyruvate carboxylase | ATP + Bicarbonate + Pyruvate => ADP + H+ + Oxaloacetate + Phosphate | cytosol | 6.4.1.1 | k141_56_57 or (k141_56_57 and k141_75_105) | -
Pyruvate dehydrogenase (dihydrolipoamide dehydrogenase) reversible | Dihydrolipoamide + NAD+ => H+ + Lipoamide + NADH | cytosol | 1.8.1.4 | k141_66_19 | -

Genes: k141_56_57, k141_75_105, k141_66_19

Subsystem: TCA cycle